Cardiolipin Biosynthesis CL(10:0/14:1(11Z)/22:0/22:0) (SMP0003672, PW004470)

Organism: Saccharomyces cerevisiae
Category: Metabolite Pathway / Metabolic

Summary
The biosynthesis of cardiolipin (CL) begins in the endoplasmic reticulum. Glycerone phosphate interacts with an NADPH resulting in the release of NADP and glycerol 3-phosphate. Glycerol 3-phosphate reacts with glycerol-3-phosphate O-acyltransferase resulting in the release of 1-acyl-sn-glycerol 3-phosphate (lysophosphatidic acid or LysoPA). The resulting compound reacts with an acyl-CoA via lysophosphatidate acyltransferase, resulting in the release of a phosphatidic acid (PA or 1,2-diacyl-sn-glycerol 3-phosphate). Phosphatidic acid is transported to the mitochondrial outer membrane. Once in, it gets transported into the mitochondrial inner membrane. The phosphatidic acid reacts with cytidine triphosphate through a phosphatidate cytidyltransferase resulting in the release of a CDP-diacylglycerol (CDP-DG). The resulting compound reacts with a glycerol 3-phosphate through a CDP-diacylglycerol-glycerol-3-phosphate 3-phosphatidyltransferase resulting in the release of cytidine monophosphate and phosphatidylglycerophosphate (PGP). PGP reacts with phosphatidylglycerophosphatase GEP4 resulting in the release of phosphatidylglycerol (PG). PG reacts with a CDP-DG through a cardiolipin synthase resulting in the release of CL and cytidine monophosphate. Cardiolipin remodelling begins with the removal of an acyl chain to form 1-monolysocardiolipin (1-MLCL) via the lipase Cld1p. This is followed by the enzyme Taz1p transferring an acyl chain from a phospholipid (e.g. phosphatidylcholine) to reform cardiolipin.

Proteins
Glycerol-3-phosphate O-acyltransferase 2 (GPT2, P36148); Glycerol-3-phosphate O-acyltransferase 1 (SCT1, P32784); acyl-CoA:lyso-phospholipid acyltransferase (ALE1, Q08548); Probable 1-acyl-sn-glycerol-3-phosphate acyltransferase (SLC1, P33333); Lipase 4 (TGL4, P36165); Lysophosphatidic acid:oleoyl-CoA acyltransferase 1 (LOA1, Q06508); Lipase 5 (TGL5, Q12043); CDP-diacylglycerol--glycerol-3-phosphate 3-phosphatidyltransferase (PGS1, P25578); Phosphatidate cytidylyltransferase, mitochondrial (TAM41, P53230); Phosphatidylglycerophosphatase GEP4, mitochondrial (GEP4, P38812); Protein UPS1, mitochondrial (UPS1, Q05776); Mitochondrial distribution and morphology protein 34 (MDM34, P53083); Phosphatidate cytidylyltransferase (CDS1, P38221); Mitochondrial distribution and morphology protein 35 (MDM35, O60200); Maintenance of mitochondrial morphology protein 1 (MMM1, P41800); Mitochondrial distribution and morphology protein 10 (MDM10, P18409); Mitochondrial distribution and morphology protein 12 (MDM12, Q92328); Cardiolipin synthase (CMP-forming) (CRD1, Q07560); lipase Cldp1 (CENPK1137D_3078, N1P9W4); transacylase Taz1p (CENPK1137D_1833, N1NWI7)

Metabolites
(2E)-Hexadecenoyl-CoA; 1-MLCL(0:0/16:0/16:0/16:0); 1-palmitoylglycerol 3-phosphate; 2-MLCL(16:0/16:0/16:0/0:0); CDP-DG(10:0/14:1(11Z)); CDP-DG(22:0/22:0); CL(10:0/14:1(11Z)/22:0/22:0); Coenzyme A; Cytidine monophosphate; Cytidine triphosphate; Glycerol 3-phosphate; Glycerone phosphate; Hydrogen Ion; NADP; NADPH; PA(10:0/14:1(11Z)); PG(16:0/16:0); PGP(16:0/16:0); Palmityl-CoA; Phosphate; Pyrophosphate; Water

Reactions
1. Hydrogen Ion + Glycerone phosphate + NADPH => NADP + Glycerol 3-phosphate
2. (2E)-Hexadecenoyl-CoA + Glycerol 3-phosphate => Coenzyme A + 1-palmitoylglycerol 3-phosphate; catalysed by Glycerol-3-phosphate O-acyltransferase (GPT2, SCT1)
3. Palmityl-CoA + 1-palmitoylglycerol 3-phosphate => Coenzyme A + PA(10:0/14:1(11Z)); catalysed by oleoyl-CoA: lysophosphatidate acyltransferase (LOA1, ALE1, TGL4, SLC1, TGL5)
4. Transport: PA(10:0/14:1(11Z)) [Endoplasmic Reticulum] => PA(10:0/14:1(11Z)) [Mitochondrial Outer Membrane]; transporter: ERMES COMPLEX (MMM1, MDM12, MDM10, MDM34)
5. Transport: PA(10:0/14:1(11Z)) [Mitochondrial Outer Membrane] => PA(10:0/14:1(11Z)) [Inner Membrane]; transporter: Ups1/Mdm35p heterodimer (UPS1, MDM35)
6. Cytidine triphosphate + Hydrogen Ion + PA(10:0/14:1(11Z)) => CDP-DG(10:0/14:1(11Z)) + Pyrophosphate; catalysed by Phosphatidate cytidylyltransferase (CDS1, TAM41); EC 2.7.7.41
7. CDP-DG(10:0/14:1(11Z)) + Glycerol 3-phosphate => Cytidine monophosphate + PGP(16:0/16:0) + Hydrogen Ion; catalysed by CDP-diacylglycerol--glycerol-3-phosphate 3-phosphatidyltransferase (PGS1); EC 2.7.8.5
8. Water + PGP(16:0/16:0) => PG(16:0/16:0) + Phosphate; catalysed by Phosphatidylglycerophosphatase GEP4, mitochondrial (GEP4); EC 3.1.3.27
9. PG(16:0/16:0) + CDP-DG(22:0/22:0) => Cytidine monophosphate + Hydrogen Ion + CL(10:0/14:1(11Z)/22:0/22:0); catalysed by Cardiolipin synthase (CMP-forming) (CRD1); EC 2.7.8.41
10. CL(10:0/14:1(11Z)/22:0/22:0) => CL(10:0/14:1(11Z)/22:0/22:0) (the change is not specified)
11. CL(10:0/14:1(11Z)/22:0/22:0) => 1-MLCL(0:0/16:0/16:0/16:0); catalysed by lipase Cldp1 (CENPK1137D_3078)
12. 1-MLCL(0:0/16:0/16:0/16:0) => 2-MLCL(16:0/16:0/16:0/0:0)
13. 2-MLCL(16:0/16:0/16:0/0:0) => 2-MLCL(16:0/16:0/16:0/0:0) (the change is not specified)
14. 2-MLCL(16:0/16:0/16:0/0:0) => CL(10:0/14:1(11Z)/22:0/22:0); catalysed by transacylase Taz1p (CENPK1137D_1833)

References
PMID 8196651, PMID 7961476, PMID 15210723, PMID 7476212, PMID 8789261, PMID 9169874, PMID 11544256, PMID 8196765, PMID 24374639, PMID 7608137, PMID 1332308, PMID 8972579, PMID 8203164